One subsystem of AGORA2 Escherichia coli KTE96, a genome-scale metabolic model of Escherichia coli KTE96, version 2.01: 10 reactions and 14 genes.

reaction | equation | compartment | EC | gene rule | PMID
Acetyl Coenzyme A C-Acetyltransferase | 2 Acetyl-CoA <-> Acetoacetyl-CoA + CoA | cytosol | 2.3.1.9 | (A1WG_RS19705 or A1WG_RS12630 or A1WG_RS19140) or (A1WG_RS19705 or A1WG_RS12630 or A1WG_RS19140 or A1WG_RS17105) | -
anthranilate synthase | chorismate + L-glutamine -> anthranilate + L-glutamate + H+ + Pyruvate | cytosol | 4.1.3.27 | 1182697.3.4175_1.peg or 1182697.3.4176_2_5.peg | -
anthranilate phosphoribosyltransferase | anthranilate + 5-Phospho-alpha-D-ribose 1-diphosphate -> Diphosphate + N-(5-Phospho-D-ribosyl)anthranilate | cytosol | 2.4.2.18 | 1182697.3.4176_2_5.peg | -
phosphoribosylanthranilate isomerase | N-(5-Phospho-D-ribosyl)anthranilate <-> 1-(2-Carboxyphenylamino)-1-deoxy-D-ribulose 5-phosphate | cytosol | 5.3.1.24 | 1182697.3.4177_9_6.peg | -
indole-3-glycerol-phosphate synthase | 1-(2-Carboxyphenylamino)-1-deoxy-D-ribulose 5-phosphate + H+ -> C-(3-Indolyl)-glycerol 3-phosphate + CO2 + H2O | cytosol | 4.1.1.48 | 1182697.3.4177_9_6.peg | -
tryptophan synthase (indoleglycerol phosphate) | C-(3-Indolyl)-glycerol 3-phosphate + L-serine -> Glyceraldehyde 3-phosphate + H2O + L-tryptophan | cytosol | 4.2.1.20 | 1182697.3.4178_11.peg or 1182697.3.4179_10.peg | -
(1S,2R)-1-C-(indol-3-yl)glycerol 3-phosphate | C-(3-Indolyl)-glycerol 3-phosphate <-> Glyceraldehyde 3-phosphate + Indole | cytosol | 4.2.1.20 | A1WG_RS01040 and A1WG_RS01035 | -
tryptophan synthase (indole) | Indole + L-serine -> H2O + L-tryptophan | cytosol | 4.2.1.122, 4.2.1.20 | A1WG_RS01035 and A1WG_RS01040 | -
Tryptophanase (L-tryptophan) irreversible | H2O + L-tryptophan -> Indole + Ammonium + Pyruvate | cytosol | - | A1WG_RS13300 | -
anthranilate synthase 2 | chorismate + Ammonium -> anthranilate + H2O + H+ + Pyruvate | cytosol | 4.1.3.27 | A1WG_RS01055 and A1WG_RS01050 | -

Genes: A1WG_RS19705, A1WG_RS12630, A1WG_RS19140, A1WG_RS17105, 1182697.3.4176_2_5.peg, 1182697.3.4175_1.peg, A1WG_RS01055, A1WG_RS01050, 1182697.3.4177_9_6.peg, A1WG_RS13300, 1182697.3.4178_11.peg, 1182697.3.4179_10.peg, A1WG_RS01035, A1WG_RS01040

Subsystem: Tryptophan metabolism